Inositol phosphate metabolism in Escherichia coli 83972
Subsystem of AGORA2 Escherichia coli 83972, a genome-scale metabolic model of Escherichia coli 83972, version 2.01. It holds 11 reactions and 10 genes.

1. 1-Phosphatidyl-1D-Myo-Inositol-3, 4-Bisphosphate 4-Phosphohydrolase, EC 3.1.3.66
   H2O + 1-phosphatidyl-1D-myo-inositol 3,4-bisphosphate(5-) -> 1-phosphatidyl-1D-myo-inositol 3-phosphate(3-) + phosphate  (cytosol)
   Genes: HMPREF0358_RS15810

2. Inositol-1, 4, 5-Trisphosphate 3-Kinase
   ATP + 1D-myo-inositol 1,4,5-trisphosphate(6-) -> ADP + H+ + 1D-myo-inositol 1,3,4,5-tetrakisphosphate(8-)  (cytosol)
   Genes: WP_000570571.1 or HMPREF0358_RS13980

3. Inositol-1, 3, 4, 5-Trisphosphate 5-Phosphatase
   H2O + 1D-myo-inositol 1,3,4,5-tetrakisphosphate(8-) -> 1D-myo-inositol 1,3,4-trisphosphate(6-) + phosphate  (cytosol)
   Genes: WP_000589433.1

4. Inositol-1, 4, 5-Trisphosphate 5-Phosphatase
   H2O + 1D-myo-inositol 1,4,5-trisphosphate(6-) -> (1R,2R,3R,4R,5R,6S)-2,3,5,6-tetrahydroxy-4-(phosphonatooxy)cyclohexyl phosphate + phosphate  (cytosol)
   Genes: WP_000589433.1

5. Myo-Inositol 1-Phosphatase, EC 3.1.3.25
   H2O + 1D-myo-inositol 1-phosphate(2-) -> myo-inositol + phosphate  (cytosol)
   Genes: HMPREF0358_RS03250

6. Inositol-3, 4-Bisphosphate 4-Phosphatase, EC 3.1.3.66
   H2O + 1D-myo-Inositol 3,4-bisphosphate -> 1D-myo-inositol 3-phosphate(2-) + phosphate  (cytosol)
   Genes: HMPREF0358_RS15810

7. Myo-Inositol 3-Phosphatase, EC 3.1.3.25
   H2O + 1D-myo-inositol 3-phosphate(2-) -> myo-inositol + phosphate  (cytosol)
   Genes: HMPREF0358_RS03250

8. Myo-Inositol 4-Phosphatase, EC 3.1.3.25
   H2O + 1D-myo-inositol 4-phosphate(2-) -> myo-inositol + phosphate  (cytosol)
   Genes: HMPREF0358_RS03250

9. myo-Inositol-hexakisphosphate 6-phosphohydrolase
   H2O + myo-inositol hexakisphosphate(12-) <-> myo-inositol 1,3,4,5,6-pentakisphosphate(10-) + phosphate  (cytosol)
   Genes: HMPREF0358_RS17440 or WP_001132964.1

10. Phosphatidylinositol-3,4,5-trisphosphate 3-phosphohydrolase
   H2O + 1-phosphatidyl-1D-myo-inositol 3,4,5-trisphosphate(7-) <-> phosphatidylinositol 4,5-bisphosphate + phosphate  (cytosol)
   Genes: WP_000491481.1

11. ATP:1-phosphatidyl-1D-myo-inositol-4-phosphate 5-phosphotransferase
   ATP + 1-phosphatidyl-1D-myo-inositol 4-phosphate(3-) <-> ADP + H+ + phosphatidylinositol 4,5-bisphosphate  (cytosol)
   Genes: WP_000193393.1 or WP_000818618.1

Genes: HMPREF0358_RS15810, WP_000589433.1, WP_000570571.1, HMPREF0358_RS13980, HMPREF0358_RS03250, HMPREF0358_RS17440, WP_001132964.1, WP_000491481.1, WP_000193393.1, WP_000818618.1